One subsystem of AUG15_reduced_model_CF_ZeLa_P2_Bio145 (LewisLabUCSD/iCHO3K), a genome-scale metabolic model of an organism or community that the file does not name: 9 reactions and 19 genes.

- 17 l-argininium(1+) + 16 l-aspartate(1-) + 801 atp c10h12n5o13p3 + 5 l-asparagine + 1068 h2o + 19 l-glutamine + 30 l-glutamate(1-) + 23 l-alanine + 10 l-proline + 4 l-methionine + 6 l-histidine + 16 l-serine + 11 glycine + 12 l-threonine + 41 l-leucine + 22 l-lysinium(1+) + 8 l-phenylalanine + 5 l-tryptophan + 7 l-tyrosine + 15 l-valine -> 801 phosphate + 801 adp c10h12n5o10p2 + apoa1 in the cytosol. Apo-Ai Protein Assembly, encoded by Bmp1 or Apoa1.
- 3 l-alanine + 3 glycine + l-asparagine + 348 h2o + 13 l-aspartate(1-) + 9 l-glutamate(1-) + l-argininium(1+) + 5 l-proline + 348 atp c10h12n5o13p3 + 3 l-glutamine + 3 l-serine + l-threonine + l-cysteine + 5 l-methionine + 3 l-phenylalanine + 4 l-tyrosine + 8 l-isoleucine + 10 l-leucine + 7 l-lysinium(1+) + 6 l-valine + l-histidine -> 261 adp c10h12n5o10p2 + 261 phosphate + 87 amp c10h12n5o7p + 87 diphosphate + mitoapo-acp in the mitochondrion. Acp Protein Assembly, encoded by Ndufab1.
- 27 l-argininium(1+) + 45 l-aspartate(1-) + 2792 atp c10h12n5o13p3 + 34 l-asparagine + 2792 h2o + 17 l-glutamine + 42 l-glutamate(1-) + 61 l-alanine + 32 l-proline + 10 l-methionine + 19 l-histidine + 41 l-serine + 52 glycine + 30 l-threonine + 40 l-cysteine + 15 l-isoleucine + 65 l-leucine + 58 l-lysinium(1+) + 28 l-phenylalanine + 8 l-tryptophan + 26 l-tyrosine + 48 l-valine -> 698 amp c10h12n5o7p + 698 diphosphate + 2094 phosphate + 2094 adp c10h12n5o10p2 + apotransferin in the cytosol. T9 Protein Assembly, encoded by Tfrc.
- 12 l-argininium(1+) + 26 l-aspartate(1-) + 1400 atp c10h12n5o13p3 + 12 l-asparagine + 1400 h2o + 14 l-glutamine + 15 l-glutamate(1-) + 22 l-alanine + 15 l-proline + 8 l-methionine + 9 l-histidine + 31 l-serine + 18 glycine + 25 l-threonine + 6 l-cysteine + 12 l-isoleucine + 39 l-leucine + 18 l-lysinium(1+) + 20 l-phenylalanine + 7 l-tryptophan + 13 l-tyrosine + 28 l-valine -> 350 amp c10h12n5o7p + 350 diphosphate + 1050 phosphate + 1050 adp c10h12n5o10p2 + primed glycogenin (glycogenin-8[1,4-glc]) in the cytosol. Glycogenin Protein Assembly, encoded by Gyg1.
- 8 l-argininium(1+) [cytosol] + 17 l-aspartate(1-) [cytosol] + 452 atp c10h12n5o13p3 [cytosol] + 19 l-asparagine [cytosol] + 901 h2o [cytosol] + 18 l-glutamine [cytosol] + 20 l-glutamate(1-) [cytosol] + 24 l-alanine [cytosol] + 35 l-proline [cytosol] + 5 l-methionine [cytosol] + 10 l-histidine [cytosol] + 53 l-serine [cytosol] + 31 glycine [cytosol] + 38 l-threonine [cytosol] + 11 l-cysteine [cytosol] + 7 l-isoleucine [cytosol] + 32 l-leucine [cytosol] + 36 l-lysinium(1+) [cytosol] + 13 l-phenylalanine [cytosol] + 9 l-tryptophan [cytosol] + 22 l-tyrosine [cytosol] + 43 l-valine [cytosol] + 900 gtp c10h12n5o14p3 [cytosol] -> 451 amp c10h12n5o7p [cytosol] + 901 H+ [cytosol] + 451 diphosphate [cytosol] + 901 phosphate [cytosol] + adp c10h12n5o10p2 [cytosol] + 900 gdp c10h12n5o11p2 [cytosol] + IgG Heavy Chain [endoplasmic reticulum]. Igg hc, no gene assigned.
- 0.161 (n-acetyl-d-glucosaminyl-(alpha-d-mannosyl)2-beta-d-mannosyl-diacetylchitobiosyl)-l-asparagine (protein) [Golgi apparatus] + 0.39 fnm2masn [Golgi apparatus] + 0.528 n4-{n-acetyl-beta-d-glucosaminyl-(1,2)-alpha-d-mannosyl-(1,3)-[n-acetyl-beta-d-glucosaminyl-(1,2)-alpha-d-mannosyl-(1,6)]-beta-d-mannosyl-(1,4)-n-acetyl-beta-d-glucosaminyl-(1,4)-[alpha-l-fucosyl-(1,6)]-n-acetyl-beta-d-glucosaminyl}asparagine [Golgi apparatus] + 0.115 {[galactosyl-(1,4)-n-acetyl-glucosaminyl-(1,2)-mannosyl-(1,3)-],[n-acetyl-glucosaminyl-(1,2)-mannosyl-(1,6)-]mannosyl-(1,4)-n-acetyl-glucosaminyl-(1,4)-[fucosyl-(1,6)]-n-acetyl-glucosaminyl}asparagine [Golgi apparatus] + 0.632 lfn2m2masn [Golgi apparatus] + 0.126 lfnm2masn [Golgi apparatus] + 0.023 lnm2masn [Golgi apparatus] + 0.023 keratan sulfate i biosynthesis, precursor 1 [Golgi apparatus] + 2 IgG Heavy Chain [endoplasmic reticulum] + 2 IgG Light Chain [endoplasmic reticulum] -> IgG [Golgi apparatus]. Igg formation, no gene assigned.
- 6 l-argininium(1+) [cytosol] + 6 l-aspartate(1-) [cytosol] + 214 atp c10h12n5o13p3 [cytosol] + 7 l-asparagine [cytosol] + 425 h2o [cytosol] + 12 l-glutamine [cytosol] + 11 l-glutamate(1-) [cytosol] + 15 l-alanine [cytosol] + 13 l-proline [cytosol] + l-methionine [cytosol] + 3 l-histidine [cytosol] + 35 l-serine [cytosol] + 13 glycine [cytosol] + 17 l-threonine [cytosol] + 5 l-cysteine [cytosol] + 7 l-isoleucine [cytosol] + 13 l-leucine [cytosol] + 13 l-lysinium(1+) [cytosol] + 7 l-phenylalanine [cytosol] + 4 l-tryptophan [cytosol] + 9 l-tyrosine [cytosol] + 16 l-valine [cytosol] + 424 gtp c10h12n5o14p3 [cytosol] -> 213 amp c10h12n5o7p [cytosol] + 425 H+ [cytosol] + 213 diphosphate [cytosol] + 425 phosphate [cytosol] + adp c10h12n5o10p2 [cytosol] + 424 gdp c10h12n5o11p2 [cytosol] + IgG Light Chain [endoplasmic reticulum]. Igg lc, no gene assigned.
- 0.0024 1-alkyl 2-acylglycerol 3-phosphocholine + 0.005 chsterol c + 0.19 Diacylglycerol + 0.0014 lysophosphatidylethanolamine + 0.0016 1-phosphatidyl-1d-myo-inositol(1-) + 0.0092 phosphatidylcholine + 0.0034 phosphatidylethanolamine + 0.0002 phosphatidylserine + 0.0004 sphingomyelin betaine + 0.34 cholesterol ester + 0.44 triacylglycerol-ld-pool + 0.0006 lysophosphatidylcholine + 0.005 r total 2 position + 0.0008 1-alkenyl 2-acylglycerol 3-phosphoethanolamine plasmalogen -> lipid-droplet in the cytosol. Lipid droplet formation, encoded by Plin3 or Fitm1 or Plin2 or Plin4 or Plin1 or Bscl2 or Cidea or Fitm2.
- lipid-droplet -> 0.0024 1-alkyl 2-acylglycerol 3-phosphocholine + 0.005 chsterol c + 0.19 Diacylglycerol + 0.0014 lysophosphatidylethanolamine + 0.0016 1-phosphatidyl-1d-myo-inositol(1-) + 0.0092 phosphatidylcholine + 0.0034 phosphatidylethanolamine + 0.0002 phosphatidylserine + 0.0004 sphingomyelin betaine + 0.34 cholesterol ester + 0.44 triacylglycerol-ld-pool + 0.0006 lysophosphatidylcholine + 0.005 r total 2 position + 0.0008 1-alkenyl 2-acylglycerol 3-phosphoethanolamine plasmalogen in the cytosol. Lipid droplet degradation, encoded by Prkaca or Prkacb or Fabp4 or Ppp1ca or Ppp1cc or Ppp1cb.

Genes: Bmp1, Apoa1, Plin3, Fitm1, Plin2, Plin4, Plin1, Bscl2, Cidea, Fitm2, Prkaca, Prkacb, Fabp4, Ppp1ca, Ppp1cc, Ppp1cb, Ndufab1, Tfrc, Gyg1

Subsystem: PROTEIN ASSEMBLY